SRR9275277.asm1 (Gibbons-Lab/2021_microbiome_course_data): Methylglyoxal Metabolism
Organism: an organism or community that the file does not name
7 reactions and 8 genes.
The model file names no subsystems; reactions are grouped by the subsystem or pathway that their identifiers have in BiGG, VMH, KEGG or MetaCyc, so a group may be only a fragment of its pathway.

1. Aminoacetone:oxygen oxidoreductase(deaminating)(flavin-containing), EC 1.4.3.21, 1.4.3.4, 1.4.3.6
   Aminoacetone + H2O + O2 => Hydrogen peroxide + Methylglyoxal + Ammonium  (cytosol)

2. Aldose reductase (methylglyoxal), EC 1.1.1.-
   H+ + Methylglyoxal + NADPH => Acetol cytosol + NADP+  (cytosol)
   Genes: k141_32_102 or k141_39_26 or k141_60_52 or k141_69_173

3. D-Lactaldehyde:NAD+ 1-oxidoreductase, EC 1.1.1.78, 1.1.1.79
   H+ + Methylglyoxal + NADH => D-Lactaldehyde + NAD+  (cytosol)
   Genes: k141_32_102

4. Lacaldehyde reductase (R-propane-1,2-diol forming), EC 1.1.1.77
   H+ + D-Lactaldehyde + NADH <=> (R)-Propane-1,2-diol + NAD+  (cytosol)
   Genes: k141_32_81

5. Lactoylglutathione lyase, EC 4.4.1.5
   Reduced glutathione + Methylglyoxal => (R)-S-Lactoylglutathione  (cytosol)
   Genes: k141_60_184

6. Hydroxyacylglutathione hydrolase, EC 3.1.2.6
   H2O + (R)-S-Lactoylglutathione => Reduced glutathione + H+ + D-Lactate  (cytosol)
   Genes: k141_62_15

7. Methylglyoxal synthase, EC 4.2.3.3
   Dihydroxyacetone phosphate => Methylglyoxal + Phosphate  (cytosol)
   Genes: k141_15_93 (can also be spontaneous)